Biosynthesis of ansamycins in Bacillus subtilis subsp. subtilis str. BSP1
Subsystem of Path2Models BMID000000142751, a genome-scale metabolic model of Bacillus subtilis subsp. subtilis str. BSP1. It holds 1 reaction and 1 gene.
The model assigns no subsystems; reactions are grouped by the KEGG pathway of their KEGG reaction, so a group may be only a fragment of its pathway. Arrows are two-way because the pipeline did not curate directions.

reaction | equation | compartment | EC | gene rule | PMID
MNXR60191_i: sedoheptulose-7-phosphate:D-glyceraldehyde-3-phosphate glycolaldehydetransferase | sedoheptulose 7-phosphate(2-) + 1-deoxy-1-imino-D-erythrose 4-phosphate <=> 3-amino-3-deoxy-D-fructose 6-phosphate + D-ribose 5-phosphate | intracellular | 2.2.1.-, 2.2.1.1 | A7A1_0676 | -